One subsystem of LactisFULLWOGlycolysis (SystemsBioinformatics/ecmtool), a genome-scale metabolic model of an organism or community that the file does not name: 3 reactions and 2 genes.
The model file names no subsystems; reactions are grouped by the subsystem or pathway that their identifiers have in BiGG, VMH, KEGG or MetaCyc, so a group may be only a fragment of its pathway.

1. R R  butanediol dehydrogenase, EC 1.1.1.4
   R R 2 3 Butanediol + NAD+ <=> R Acetoin + H+ + NADH  (cytosol)
   Genes: LLMG_RS08265

2. Acetoin dehydrogenase, EC 1.1.1.303
   R Acetoin + NAD+ <=> Diacetyl + H+ + NADH  (cytosol)
   Genes: LLMG_RS08260

3. HCO3 equilibration reaction, EC 4.2.1.1
   CO2 + H2O <=> H+ + Bicarbonate  (cytosol)

Subsystem: Butanoate metabolism